AGORA2 Comamonas testosteroni S44: ROS detoxification
Organism: Comamonas testosteroni S44
3 reactions and 11 genes.

reaction | equation | compartment | EC | gene rule | PMID
SPODM: Superoxide Dismutase | 2 H+ + 2 superoxide -> Hydrogen peroxide + O2 | cytosol | 1.15.1.1 | CTS44_RS07385 or CTS44_RS15660 or (CTS44_RS23455 or CTS44_RS05360) | -
THIORDXi: hydrogen peroxide reductase (thioredoxin) | Hydrogen peroxide + Reduced thioredoxin -> 2 H2O + Oxidized thioredoxin | cytosol | 1.11.1.7 | CTS44_RS17200 or CTS44_RS15380 or CTS44_RS12100 or CTS44_RS03380 or CTS44_RS15750 | -
r0010: Hydrogen-Peroxide:Hydrogen-Peroxide Oxidoreductase Ec:1.11.1.6 | 2 Hydrogen peroxide -> 2 H2O + O2 | cytosol | 1.11.1.6 | CTS44_RS14825 or CTS44_RS04280 | -

Genes: CTS44_RS07385, CTS44_RS15660, CTS44_RS23455, CTS44_RS05360, CTS44_RS17200, CTS44_RS15380, CTS44_RS12100, CTS44_RS03380, CTS44_RS15750, CTS44_RS14825, CTS44_RS04280